One subsystem of Shewanella_putrefaciens_CN-32_SEED_model (yw595/SEED), a genome-scale metabolic model of Shewanella putrefaciens: 8 reactions and 4 genes.

reaction | equation | compartment | EC | gene rule | PMID
GTP 7,8-8,9-dihydrolase | H2O + GTP -> Formamidopyrimidine nucleoside triphosphate | cytosol | 3.5.4.16 | peg.465 | -
Formamidopyrimidine nucleoside triphosphate 7,8-8,9-dihydrolase | H2O + Formamidopyrimidine nucleoside triphosphate <-> Formate + H+ + 2,5-Diaminopyrimidine nucleoside triphosphate | cytosol | 3.5.4.16 | peg.465 | -
GTP 7,8-8,9-dihydrolase | 2,5-Diaminopyrimidine nucleoside triphosphate <-> 2,5-Diamino-6-(5'-triphosphoryl-3',4'-trihydroxy-2'-oxopentyl)- amino-4-oxopyrimidine | cytosol | 3.5.4.16 | peg.465 | -
2-Amino-4-hydroxy-6-(erythro-1,2,3-trihydroxypropyl) | 2,5-Diamino-6-(5'-triphosphoryl-3',4'-trihydroxy-2'-oxopentyl)- amino-4-oxopyrimidine -> H2O + 7,8-Dihydroneopterin 3'-triphosphate | cytosol | 3.5.4.16 | peg.465 | -
NADH:6,7-dihydropteridine oxidoreductase | NADH + H+ + Dihydrobiopterin <-> NAD + Tetrahydrobiopterin | cytosol | 1.5.1.34 | peg.3183 | -
NADPH:6,7-dihydropteridine oxidoreductase | NADPH + H+ + Dihydrobiopterin <-> NADP + Tetrahydrobiopterin | cytosol | 1.5.1.34 | peg.3183 | -
L-phenylalanine,tetrahydrobiopterin:oxygen | O2 + L-Phenylalanine + Tetrahydrobiopterin -> L-Tyrosine + 4a-Hydroxytetrahydrobiopterin | cytosol | 1.14.16.1 | peg.1439 | -
4a-hydroxytetrahydrobiopterin hydro-lyase | 4a-Hydroxytetrahydrobiopterin <-> H2O + Dihydrobiopterin | cytosol | 4.2.1.96 | peg.1440 | -

Subsystem: Pterin biosynthesis